Cardiolipin Biosynthesis CL(i-14:0/i-16:0/i-14:0/i-13:0) (SMP0063106, PW064065)

Organism: Homo sapiens
Category: Disease

Description
Cardiolipin (CL) is an important component of the inner mitochondrial membrane where it constitutes about 20% of the total lipid composition. It is essential for the optimal function of numerous enzymes that are involved in mitochondrial energy metabolism. (Wikipedia) Cardiolipin biosynthesis occurs mainly in the mitochondria, but there also exists an alternative synthesis route for CDP-diacylglycerol that takes place in the endoplasmic reticulum. This second route may supplement this pathway. All membrane-localized enzymes are coloured dark green in the image. First, dihydroxyacetone phosphate (or glycerone phosphate) from glycolysis is used by the cytosolic enzyme glycerol-3-phosphate dehydrogenase [NAD(+)] to synthesize sn-glycerol 3-phosphate. Second, the mitochondrial outer membrane enzyme glycerol-3-phosphate acyltransferase esterifies an acyl-group to the sn-1 position of sn-glycerol 3-phosphate to form 1-acyl-sn-glycerol 3-phosphate (lysophosphatidic acid or LPA). Third, the enzyme 1-acyl-sn-glycerol-3-phosphate acyltransferase converts LPA into phosphatidic acid (PA or 1,2-diacyl-sn-glycerol 3-phosphate) by esterifying an acyl-group to the sn-2 position of the glycerol backbone. PA is then transferred to the inner mitochondrial membrane to continue cardiolipin synthesis. Fourth, magnesium-dependent phosphatidate cytidylyltransferase catalyzes the conversion of PA into CDP-diacylglycerol. Fifth, CDP-diacylglycerol--glycerol-3-phosphate 3-phosphatidyltransferase synthesizes phosphatidylglycerophosphate (PGP). Sixth, phosphatidylglycerophosphatase and protein-tyrosine phosphatase dephosphorylates PGP to form phosphatidylglycerol (PG). Last, cardiolipin synthase catalyzes the synthesis of cardiolipin by transferring a phosphatidyl group from a second CDP-diacylglycerol to PG. It requires a divalent metal cation cofactor. Newly synthesized cardiolipins undergo remodeling, a process carried out by the enzyme tafazzin. A mutated tafazzin gene disrupts this post-synthetic remodeling and causes Barth syndrome (BTHS), an X-linked human disease (PMID: 16973164). BTHS patients seem to lack acyl specificity and consequently, many potential cardiolipin species can exist (PMID: 16226238).

Reactions and transport
1. NADH + Dihydroxyacetone phosphate + Hydrogen Ion => NAD + Glycerol 3-phosphate; enzyme: Glycerol-3-phosphate dehydrogenase [NAD(+)], cytoplasmic (GPD1)
2. Isotetradecanoyl-CoA + Glycerol 3-phosphate => Coenzyme A + LPA(i-14:0/0:0); enzyme: Glycerol-3-phosphate acyltransferase 1, mitochondrial (GPAM)
3. LPA(i-14:0/0:0) + Isohexadecanoyl-CoA => Coenzyme A + PA(i-14:0/i-16:0); enzyme: 1-acyl-sn-glycerol-3-phosphate acyltransferase epsilon (AGPAT5)
4. Cytidine triphosphate + PA(i-14:0/i-16:0) => CDP-DG(i-14:0/i-16:0) + Pyrophosphate; enzyme: Phosphatidate cytidylyltransferase 2 (CDS2); EC 2.7.7.41
5. CDP-DG(i-14:0/i-16:0) + Glycerol 3-phosphate => Cytidine monophosphate + PGP(i-14:0/i-16:0); enzyme: CDP-diacylglycerol--glycerol-3-phosphate 3-phosphatidyltransferase, mitochondrial (PGS1); EC 2.7.8.5
6. Water + PGP(i-14:0/i-16:0) => PG(i-14:0/i-16:0) + Phosphate; enzyme: Phosphatidylglycerophosphatase and protein-tyrosine phosphatase 1 (PTPMT1)
7. CDP-DG(i-14:0/i-13:0) + PG(i-14:0/i-16:0) => Cytidine monophosphate + CL(i-14:0/i-16:0/i-14:0/i-13:0); enzyme: Cardiolipin synthase (CRLS1)

Linked pathways
Glycolysis via Dihydroxyacetone phosphate

Proteins
Phosphatidate cytidylyltransferase 2 (CDS2, O95674); Cardiolipin synthase (CRLS1, Q9UJA2); CDP-diacylglycerol--glycerol-3-phosphate 3-phosphatidyltransferase, mitochondrial (PGS1, Q32NB8); Glycerol-3-phosphate acyltransferase 1, mitochondrial (GPAM, Q9HCL2); Glycerol-3-phosphate dehydrogenase [NAD(+)], cytoplasmic (GPD1, P21695); Phosphatidylglycerophosphatase and protein-tyrosine phosphatase 1 (PTPMT1, Q8WUK0); 1-acyl-sn-glycerol-3-phosphate acyltransferase epsilon (AGPAT5, Q9NUQ2)

Metabolites
CDP-DG(i-14:0/i-13:0); CDP-DG(i-14:0/i-16:0); CL(i-14:0/i-16:0/i-14:0/i-13:0); Coenzyme A; Cytidine monophosphate; Cytidine triphosphate; Dihydroxyacetone phosphate; Glycerol 3-phosphate; Hydrogen Ion; Isohexadecanoyl-CoA; Isotetradecanoyl-CoA; LPA(i-14:0/0:0); NAD; NADH; PA(i-14:0/i-16:0); PG(i-14:0/i-16:0); PGP(i-14:0/i-16:0); Phosphate; Pyrophosphate; Water

References
PMID 16678169, PMID 21173190, PMID 22409430, PMID 18238778, PMID 16460752, PMID 24549054, PMID 7772607, PMID 14702039, PMID 17974005